Generated by homology with MetaCyc database (JunGeng/Microbiota-D3): stachyose degradation
Organism: Streptococcus vestibularis ATCC 49124
3 reactions and 3 genes.

reaction | equation | compartment | EC | gene rule | PMID
UTP-glucose-1-phosphate uridylyltransferase;UTP--glucose-1-phosphate uridylyltransferase;UDP-glucose pyrophosphorylase;UTPmdashglucose-1-phosphate uridylyltransferase;UTP:glucose-1-phosphate uridylyltransferase;UDP-galactose/glucose pyrophosphorylase;UDP-D-glucose pyrophosphorylase | alpha-D-glucopyranose 1-phosphate + H+ + UTP <-> UDP-alpha-D-glucose + diphosphate | system | 2.7.7.64, 2.7.7.9 | WP_003095929.1 | 16829585
UDP-glucose 4-epimerase;UDP-galactose 4-epimerase;UDP-D-glucose/UDP-D-galactose 4-epimerase;UDP-glucose-4-epimerase | UDP-alpha-D-glucose <-> UDP-alpha-D-galactose | system | 5.1.3.2 | WP_003097024.1 | -
galactokinase | alpha-D-galactopyranose + ATP <-> ADP + alpha-D-galactose 1-phosphate + H+ | system | 2.7.1.6 | WP_003096649.1 | -

Genes: WP_003095929.1, WP_003096649.1, WP_003097024.1